One subsystem of Path2Models BMID000000142507, a genome-scale metabolic model of Candidatus Portiera aleyrodidarum BT-B-HRs: 2 reactions and 1 gene.
The model assigns no subsystems; reactions are grouped by the KEGG pathway of their KEGG reaction, so a group may be only a fragment of its pathway. Arrows are two-way because the pipeline did not curate directions.

1. ATP:alpha-D-glucose 6-phosphotransferase, EC 2.7.1.1, 2.7.1.2
   H(+) + alpha-D-glucose 6-phosphate(2-) + ADP ⇌ ATP + alpha-D-glucose  (intracellular)
   Genes: glk

2. alpha-D-Glucose 6-phosphate phosphohydrolase, EC 3.1.3.9
   H2O + alpha-D-glucose 6-phosphate(2-) ⇌ phosphate + alpha-D-glucose  (intracellular)
   Genes: glk

Subsystem: Starch and sucrose metabolism